One subsystem of The Consensus Genome-Scale Metabolic Model of Yeast (hongzhonglu/digital_cell_course), a genome-scale metabolic model of Saccharomyces cerevisiae S288C: 62 reactions and 45 genes.

1. adenosine monophosphate deaminase, EC 3.5.4.6
   AMP + H+ + H2O => ammonium + IMP  (cytoplasm)
   Genes: AMD1 [YML035C]

2. adenylosuccinate synthase, EC 6.3.4.4
   GTP + IMP + L-aspartate => adenylo-succinate + GDP + 2 H+ + phosphate  (cytoplasm)
   Genes: ADE12 [YNL220W]

3. adenylosuccinate lyase, EC 4.3.2.2
   adenylo-succinate <=> AMP + fumarate  (cytoplasm)
   Genes: ADE13 [YLR359W]

4. IMP dehydrogenase, EC 1.1.1.205
   H2O + IMP + NAD => H+ + NADH + xanthosine-5-phosphate  (cytoplasm)
   Genes: IMD2 [YHR216W] or IMD3 [YLR432W] or IMD4 [YML056C]
   Evidence: PMID 11003640

5. GMP synthase, EC 6.3.5.2
   ATP + H2O + L-glutamine + xanthosine-5-phosphate => AMP + diphosphate + GMP + 2 H+ + L-glutamate  (cytoplasm)
   Genes: GUA1 [YMR217W]

6. guanylate kinase, EC 2.7.4.8
   ATP + GMP => ADP + GDP  (cytoplasm)
   Genes: GUK1 [YDR454C]

7. guanylate kinase (GMP:dATP), EC 2.7.4.8
   dATP + GMP <=> dADP + GDP  (cytoplasm)
   Genes: GUK1 [YDR454C]

8. dADP deamination
   dADP + H+ + H2O => ammonium + dIDP  (cytoplasm)

9. deoxyadenylate kinase
   ATP + dAMP <=> ADP + dADP  (cytoplasm)
   Genes: FAP7 [YDL166C]

10. 5'-nucleotidase (XMP)
   H2O + xanthosine-5-phosphate => phosphate + xanthosine  (cytoplasm)

11. inosine monophosphate cyclohydrolase, EC 2.1.2.3, 3.5.4.10
   phosphoribosyl-formamido-carboxamide <=> H2O + IMP  (cytoplasm)
   Genes: ADE16 [YLR028C] or ADE17 [YMR120C]

12. adenylate cyclase, EC 4.6.1.1
   ATP => 3',5'-cyclic AMP + diphosphate  (cytoplasm)
   Genes: CYR1 [YJL005W]

13. 3',5'-cyclic-nucleotide phosphodiesterase, EC 3.1.4.17, 3.1.4.53
   3',5'-cyclic AMP + H2O => AMP + H+  (cytoplasm)
   Genes: PDE1 [YGL248W] or PDE2 [YOR360C]

14. adenylate kinase, EC 2.7.4.3
   AMP + ATP => 2 ADP  (cytoplasm)
   Genes: FAP7 [YDL166C] or ADK1 [YDR226W]

15. ATP adenylyltransferase, EC 2.7.7.5, 2.7.7.53
   ADP + ATP + H+ => P(1),P(4)-bis(5'-adenosyl) tetraphosphate + phosphate  (cytoplasm)
   Genes: APA2 [YDR530C]

16. ATP adenylyltransferase, EC 2.7.7.5, 2.7.7.53
   ADP + GTP + H+ => P1-(5'-adenosyl),P4-(5'-guanosyl) tetraphosphate + phosphate  (cytoplasm)
   Genes: APA1 [YCL050C]

17. ATP adenylyltransferase, EC 2.7.7.5, 2.7.7.53
   GDP + GTP + H+ => P(1),P(4)-bis(5'-guanosyl) tetraphosphate + phosphate  (cytoplasm)
   Genes: APA1 [YCL050C]

18. nucleoside diphosphate kinase, EC 2.7.4.6
   ATP + GDP => ADP + GTP  (cytoplasm)
   Genes: YNK1 [YKL067W]

19. nucleoside triphosphatase, EC 3.6.1.5
   GTP + H2O => GDP + H+ + phosphate  (cytoplasm)
   Genes: FUN12 [YAL035W] or DNM1 [YLL001W] or YND1 [YER005W]
   Evidence: PMID 10409709

20. nucleoside-diphosphatase (GDP), Golgi, EC 3.6.1.42
   GDP + H2O => GMP + H+ + phosphate  (Golgi)
   Genes: GDA1 [YEL042W]

21. phosphoribosylpyrophosphate amidotransferase, EC 2.4.2.14
   H2O + L-glutamine + PRPP => 5-phosphoribosylamine + diphosphate + L-glutamate  (cytoplasm)
   Genes: ADE4 [YMR300C]

22. phosphoribosylglycinamidine synthetase, EC 6.3.3.1, 6.3.4.13
   5-phosphoribosylamine + ATP + L-glycine => 5-phospho-ribosyl-glycineamide + ADP + H+ + phosphate  (cytoplasm)
   Genes: ADE57 [YGL234W]

23. glycinamide ribotide transformylase, EC 2.1.2.2
   10-formyl-THF + 5-phospho-ribosyl-glycineamide => 5'-phosphoribosyl-N-formylglycineamide + H+ + THF  (cytoplasm)
   Genes: ADE8 [YDR408C]

24. 5'-phosphoribosylformyl glycinamidine synthetase, EC 6.3.5.3
   5'-phosphoribosyl-N-formylglycineamide + ATP + H2O + L-glutamine => 5'-phosphoribosyl-N-formylglycineamidine + ADP + H+ + L-glutamate + phosphate  (cytoplasm)
   Genes: ADE6 [YGR061C]

25. phopshoribosylaminoimidazole synthetase, EC 6.3.3.1, 6.3.4.13
   5'-phosphoribosyl-N-formylglycineamidine + ATP => 5'-phosphoribosyl-5-aminoimidazole + ADP + H+ + phosphate  (cytoplasm)
   Genes: ADE57 [YGL234W]
   Note: MetaNetX ID curated (PR #220) | alternative MetaNetX ID MNXR108734 (PR #220) | model.S(601,678) curated (PR #222)

26. phosphoribosylaminoimidazole-carboxylase, EC 4.1.1.21
   5'-phosphoribosyl-5-aminoimidazole + CO2 => H+ + phosphoribosyl-carboxy-aminoimidazole  (cytoplasm)
   Genes: ADE2 [YOR128C]
   Note: alternative MetaNetX ID MNXR136160 (PR #220) | KEGG ID curated (PR #220) | alternative KEGG ID "R07404, R7405" (PR #220) | model.S(288,700) curated (PR #222) | model.S(324,700) curated (PR #222) | model.S(610,700) curated (PR #222) | model.S(1035,700) curated (PR #222)

27. phosphoribosyl amino imidazolesuccinocarbozamide synthetase, EC 6.3.2.6
   ATP + L-aspartate + phosphoribosyl-carboxy-aminoimidazole => 5'-phosphoribosyl-4-(N-succinocarboxamide)-5-aminoimidazole + ADP + 2 H+ + phosphate  (cytoplasm)
   Genes: ADE1 [YAR015W]
   Note: model.S(601,697) curated (PR #222)

28. adenylosuccinate lyase (AICAR), EC 4.3.2.2
   5'-phosphoribosyl-4-(N-succinocarboxamide)-5-aminoimidazole => AICAR + fumarate  (cytoplasm)
   Genes: ADE13 [YLR359W]

29. phosphoribosylaminoimidazolecarboxamide formyltransferase, EC 2.1.2.3, 3.5.4.10
   10-formyl-THF + AICAR <=> phosphoribosyl-formamido-carboxamide + THF  (cytoplasm)
   Genes: ADE16 [YLR028C] or ADE17 [YMR120C]

30. ribonucleoside-triphosphate reductase (ATP)
   ATP + H+ + TRX1 => dATP + H2O + TRX1 disulphide  (cytoplasm)
   Genes: TRX2 [YGR209C]
   Note: alternative MetaNetX ID MNXR137376 (PR #220) | model.S(601,741) curated (PR #222)

31. dATP deamination
   dATP + H+ + H2O => ammonium + dITP  (cytoplasm)

32. Endopolyphosphatase (EC 3.6.1.10) (Deoxyadenosine triphosphate phosphohydrolase) (dATP phosphohydrolase) (EC 3.6.1.-) (Exopolyphosphatase) (EC 3.6.1.11) (Phosphate metabolism protein 5)
   dATP + H2O => dADP + H+ + phosphate  (cytoplasm)
   Genes: PPN1 [YDR452W]
   Note: added after new annotation (PR #142)

33. ribonucleoside-triphosphate reductase (GTP)
   GTP + H+ + TRX1 => dGTP + H2O + TRX1 disulphide  (cytoplasm)
   Genes: TRX2 [YGR209C]
   Note: alternative MetaNetX ID MNXR137377 (PR #220) | model.S(601,743) curated (PR #222)

34. nucleoside-triphosphatase (dGTP)
   dGTP + H2O => dGDP + H+ + phosphate  (cytoplasm)

35. deoxyguanylate kinase (dGMP:ATP), EC 2.7.4.8
   ATP + dGMP <=> ADP + dGDP  (cytoplasm)
   Genes: GUK1 [YDR454C]

36. nucleoside-diphosphatase (dGDP)
   dGDP + H2O => dGMP + H+ + phosphate  (cytoplasm)

37. 5'-nucleotidase (dGMP)
   dGMP + H2O => 2'-deoxyguanosine + phosphate  (cytoplasm)
   Genes: YGK1 [YGL101W] or YBR242W

38. ribonucleotide reductase, EC 1.17.4.1
   ADP + H+ + TRX1 => dADP + H2O + TRX1 disulphide  (cytoplasm)
   Genes: RNR1 [YER070W] or RNR4 [YGR180C] or RNR3 [YIL066C] or RNR2 [YJL026W]
   Note: alternative MetaNetX ID MNXR137337 (PR #220) | model.S(601,745) curated (PR #222)

39. ribonucleotide reductase, EC 1.17.4.1
   ADP + H+ + TRX1 => dADP + H2O + TRX1 disulphide  (nucleus)
   Genes: RNR1 [YER070W] or RNR4 [YGR180C] or RNR3 [YIL066C] or RNR2 [YJL026W]
   Note: alternative MetaNetX ID MNXR137337 (PR #220) | model.S(607,746) curated (PR #222)

40. ribonucleotide reductase, EC 1.17.4.1
   GDP + H+ + TRX1 => dGDP + H2O + TRX1 disulphide  (cytoplasm)
   Genes: RNR1 [YER070W] or RNR4 [YGR180C] or RNR3 [YIL066C] or RNR2 [YJL026W]
   Note: alternative MetaNetX ID MNXR137338 (PR #220) | model.S(601,749) curated (PR #222)

41. ribonucleotide reductase, EC 1.17.4.1
   GDP + H+ + TRX1 => dGDP + H2O + TRX1 disulphide  (nucleus)
   Genes: RNR1 [YER070W] or RNR4 [YGR180C] or RNR3 [YIL066C] or RNR2 [YJL026W]
   Note: alternative MetaNetX ID MNXR137338 (PR #220) | model.S(607,750) curated (PR #222)

42. 5'-nucleotidase (AMP)
   AMP + H2O => adenosine + phosphate  (cytoplasm)

43. adenosine deaminase, EC 3.5.4.2
   adenosine + H+ + H2O => ammonium + inosine  (cytoplasm)
   Genes: AAH1 [YNL141W]

44. insosine kinase
   ATP + inosine => ADP + H+ + IMP  (cytoplasm)

45. adenosine kinase, EC 2.7.1.20
   adenosine + ATP => ADP + AMP + H+  (cytoplasm)
   Genes: ADO1 [YJR105W]

46. adenosine phosphorylase, EC 2.4.2.1
   adenosine + phosphate <=> adenine + alpha-D-ribose 1-phosphate(2-)  (cytoplasm)
   Genes: PNP1 [YLR209C]
   Note: New rxns from databases curation (PR #304)

47. adenine deaminase, EC 3.5.4.2
   adenine + H+ + H2O => ammonium + hypoxanthine  (cytoplasm)
   Genes: AAH1 [YNL141W]

48. adenine phosphoribosyltransferase, EC 2.4.2.7
   adenine + PRPP => AMP + diphosphate  (cytoplasm)
   Genes: APT2 [YDR441C] or APT1 [YML022W]
   Evidence: PMID 9864350

49. 5'-nucleotidase (dAMP)
   dAMP + H2O => 2'-deoxyadenosine + phosphate  (cytoplasm)
   Genes: YGK1 [YGL101W] or YBR242W

50. deoxyadenosine deaminase, EC 3.5.4.2
   2'-deoxyadenosine + H+ + H2O => 2'-deoxyinosine + ammonium  (cytoplasm)
   Genes: AAH1 [YNL141W]

51. ATP deamination
   ATP + H+ + H2O => ammonium + ITP  (cytoplasm)

52. ADP deamination
   ADP + H+ + H2O => ammonium + IDP  (cytoplasm)

53. ADP-ribose 1''-phosphate phosphatase (EC 3.1.3.84) (EC 3.2.2.-) ([Protein ADP-ribosylglutamate] hydrolase)
   H2O + ADP-D-ribose 1''-phosphate <=> phosphate + ADP-ribose  (cytoplasm)
   Genes: POA1 [YBR022W] or PDL32 [YMR087W]
   Note: added after new annotation (PR #142)

54. ADP-ribose pyrophosphatase (EC 3.6.1.13) (ADP-ribose diphosphatase) (ADP-ribose phosphohydrolase) (Adenosine diphosphoribose pyrophosphatase) (ADPR-PPase)
   H2O + ADP-ribose <=> AMP + 2 H+ + D-ribofuranose 5-phosphate  (cytoplasm)
   Genes: YSA1 [YBR111C]
   Note: added after new annotation (PR #142)

55. Polyphosphate phosphohydrolase, EC 3.6.1.10, 3.6.1.-, 3.6.1.11
   H2O + polyphosphate <=> H+ + 2 phosphate  (cytoplasm)
   Genes: PPX1 [YHR201C] or PPN1 [YDR452W]
   Note: added after new annotation (PR #142)

56. alkaline phosphatase, EC 3.1.3.-
   H2O + guanosine 2'-monophosphate => guanosine + phosphate  (cytoplasm)
   Note: added after the Biolog update (PR #149); metacyc:RXN-14512;guanosine 2'-monophosphate_P Source

57. guanosine kinase
   ATP + guanosine => ADP + GMP + H+  (cytoplasm)

58. Guanosine 3'-phosphate phosphohydrolase, EC 3.1.3.6
   H2O + 3'-GMP => guanosine + phosphate  (cytoplasm)
   Note: added after the Biolog update (PR #149); rhea:27862;3'-GMP_P Source

59. adenosine 3'-phosphate phosphohydrolase, EC 3.1.3.6
   H2O + 3'-AMP => adenosine + phosphate  (cytoplasm)
   Note: added after the Biolog update (PR #149); rhea:27898;3'-AMP_P Source

60. Triphosphate phosphohydrolase, EC 3.6.1.25
   H2O + triphosphate => diphosphate + phosphate  (cytoplasm)
   Genes: PPX1 [YHR201C] or PPN1 [YDR452W]
   Note: added after the Biolog update (PR #149); rhea:14157;triphosphate_P Source

61. alkaline phosphatase, EC 3.1.3.-
   adenosine 2'-phosphate + H2O => adenosine + phosphate  (cytoplasm)
   Note: added after the Biolog update (PR #149); rhea:37343;adenosine 2'-phosphate_P Source

62. guanylate cyclase, EC 4.6.1.2
   GTP => 3',5'-cyclic GMP + diphosphate  (cytoplasm)
   Genes: CYR1 [YJL005W]
   Note: New rxns from databases curation (PR #304)

Subsystem: Purine metabolism